C5-branched dibasic acid metabolism in Saccharomyces cerevisiae S288C
Subsystem of Model Exported from COBRA Toolbox (hongzhonglu/yeast_GEM_multi_omics_analysis), a genome-scale metabolic model of Saccharomyces cerevisiae S288C. It holds 3 reactions and 2 genes.

1. itaconate-CoA ligase (ADP-forming)
   ATP + CoA + itaconate <=> ADP + itaconyl-CoA + phosphate  (cytoplasm)
   Genes: LSC2 [YGR244C] and LSC1 [YOR142W]

2. spontaneous cis-aconitate(3-) to trans-aconitate
   cis-aconitate <=> trans-aconitate  (cytoplasm)

3. spontaneous cis-aconitate(3-) to trans-aconitate
   cis-aconitate <=> trans-aconitate  (cytoplasm)